One subsystem of GCA_029023785.1 (dienerlab/2026_strain_course), a genome-scale metabolic model of an organism or community that the file does not name: 4 reactions and 3 genes.

reaction | equation | compartment | EC | gene rule | PMID
2-alpha-D-glucosyl-D-glucose:phosphate beta-D-glucosyltransferase | Phosphate + 2-alpha-D-Glucosyl-D-glucose → D-Glucose + beta-D-Glucose 1-phosphate | cytosol | 2.4.1.230 | CP118955_1_2326 or CP118955_1_353 | -
beta-D-Glucose 1-phosphate 1,6-phosphomutase | beta-D-Glucose 1-phosphate ⇌ beta-D-Glucose 6-phosphate | cytosol | 5.4.2.6 | CP118955_1_352 | -
2-alpha-D-glucosyl-D-glucose:phosphate beta-D-glucosyltransferase | Phosphate + 2-alpha-D-Glucosyl-D-glucose → beta-D-Glucose + beta-D-Glucose 1-phosphate | cytosol | 2.4.1.230 | CP118955_1_2326 or CP118955_1_353 | -
2-alpha-D-glucosyl-D-glucose:phosphate beta-D-glucosyltransferase | Phosphate + 2-alpha-D-Glucosyl-D-glucose → beta-D-Glucose 1-phosphate + ALPHA-D-GLUCOSE | cytosol | 2.4.1.230 | CP118955_1_2326 or CP118955_1_353 | -

Genes: CP118955_1_352, CP118955_1_2326, CP118955_1_353

Subsystem: kojibiose degradation